Fatty acid metabolism - Miniopterus natalensis (Natal long-fingered bat) (part 1 of 2)
KEGG pathway mna01212
Organism: Miniopterus natalensis (Natal long-fingered bat) (Eukaryotes > Animals > Mammals > Chiroptera)
Derived from the reference map by orthology, which does not show that the pathway is active here.
Class: Pathway map

Fatty acid biosynthesis, elongation (module M00083, complete in this genome)
1) Acetyl-[acyl-carrier protein] + Malonyl-[acyl-carrier protein] => Acetoacetyl-[acp]. Acetyl-[acyl-carrier protein] + Malonyl-[acyl-carrier protein] <=> Acetoacetyl-[acp] + CO2 + Acyl-carrier protein (R04355, EC 2.3.1.179, 2.3.1.85). Catalysed by fatty acid synthase, animal type: FASN (107539079); 3-oxoacyl-[acyl-carrier-protein] synthase II: OXSM (107526425).
2) Acetoacetyl-[acp] => (3R)-3-Hydroxybutanoyl-[acyl-carrier protein]. (3R)-3-Hydroxybutanoyl-[acyl-carrier protein] + NADP+ <=> Acetoacetyl-[acp] + NADPH + H+ (R04533, EC 2.3.1.85, 1.1.1.-). Catalysed by fatty acid synthase, animal type: FASN; carbonyl reductase 4 / 3-oxoacyl-[acyl-carrier protein] reductase beta subunit: CBR4 (107527526).
3) (3R)-3-Hydroxybutanoyl-[acyl-carrier protein] => But-2-enoyl-[acyl-carrier protein]. (3R)-3-Hydroxybutanoyl-[acyl-carrier protein] <=> But-2-enoyl-[acyl-carrier protein] + H2O (R04428, EC 2.3.1.85). Catalysed by fatty acid synthase, animal type: FASN.
4) But-2-enoyl-[acyl-carrier protein] => Butyryl-[acp]. Butyryl-[acp] + NADP+ <=> But-2-enoyl-[acyl-carrier protein] + NADPH + H+ (R04430, EC 2.3.1.85, 1.3.1.-). Catalysed by fatty acid synthase, animal type: FASN; mitochondrial enoyl-[acyl-carrier protein] reductase / trans-2-enoyl-CoA reductase: MECR (107540367).
5) Butyryl-[acp] + Malonyl-[acyl-carrier protein] => 3-Oxohexanoyl-[acp]. Butyryl-[acp] + Malonyl-[acyl-carrier protein] <=> 3-Oxohexanoyl-[acp] + CO2 + Acyl-carrier protein (R04952, EC 2.3.1.179, 2.3.1.85). Catalysed by fatty acid synthase, animal type: FASN; 3-oxoacyl-[acyl-carrier-protein] synthase II: OXSM.
6) 3-Oxohexanoyl-[acp] => (3R)-3-Hydroxyhexanoyl-[acyl-carrier protein]. (3R)-3-Hydroxyhexanoyl-[acyl-carrier protein] + NADP+ <=> 3-Oxohexanoyl-[acp] + NADPH + H+ (R04953, EC 2.3.1.85, 1.1.1.-). Catalysed by fatty acid synthase, animal type: FASN; carbonyl reductase 4 / 3-oxoacyl-[acyl-carrier protein] reductase beta subunit: CBR4.
7) (3R)-3-Hydroxyhexanoyl-[acyl-carrier protein] => trans-Hex-2-enoyl-[acp]. (3R)-3-Hydroxyhexanoyl-[acyl-carrier protein] <=> trans-Hex-2-enoyl-[acp] + H2O (R04954, EC 2.3.1.85). Catalysed by fatty acid synthase, animal type: FASN.
8) trans-Hex-2-enoyl-[acp] => Hexanoyl-[acp]. Hexanoyl-[acp] + NADP+ <=> trans-Hex-2-enoyl-[acp] + NADPH + H+ (R04956, EC 2.3.1.85, 1.3.1.-). Catalysed by fatty acid synthase, animal type: FASN; mitochondrial enoyl-[acyl-carrier protein] reductase / trans-2-enoyl-CoA reductase: MECR.
9) Hexanoyl-[acp] + Malonyl-[acyl-carrier protein] => 3-Oxooctanoyl-[acp]. Hexanoyl-[acp] + Malonyl-[acyl-carrier protein] <=> 3-Oxooctanoyl-[acp] + CO2 + Acyl-carrier protein (R04957, EC 2.3.1.179, 2.3.1.85). Catalysed by fatty acid synthase, animal type: FASN; 3-oxoacyl-[acyl-carrier-protein] synthase II: OXSM.
10) 3-Oxooctanoyl-[acp] => (3R)-3-Hydroxyoctanoyl-[acyl-carrier protein]. (3R)-3-Hydroxyoctanoyl-[acyl-carrier protein] + NADP+ <=> 3-Oxooctanoyl-[acp] + NADPH + H+ (R04536, EC 2.3.1.85, 1.1.1.-). Catalysed by fatty acid synthase, animal type: FASN; carbonyl reductase 4 / 3-oxoacyl-[acyl-carrier protein] reductase beta subunit: CBR4.
11) (3R)-3-Hydroxyoctanoyl-[acyl-carrier protein] => trans-Oct-2-enoyl-[acp]. (3R)-3-Hydroxyoctanoyl-[acyl-carrier protein] <=> trans-Oct-2-enoyl-[acp] + H2O (R04537, EC 2.3.1.85). Catalysed by fatty acid synthase, animal type: FASN.
12) trans-Oct-2-enoyl-[acp] => Octanoyl-[acp]. Octanoyl-[acp] + NADP+ <=> trans-Oct-2-enoyl-[acp] + NADPH + H+ (R04959, EC 2.3.1.85, 1.3.1.-). Catalysed by fatty acid synthase, animal type: FASN; mitochondrial enoyl-[acyl-carrier protein] reductase / trans-2-enoyl-CoA reductase: MECR.
13) Octanoyl-[acp] + Malonyl-[acyl-carrier protein] => 3-Oxodecanoyl-[acp]. Octanoyl-[acp] + Malonyl-[acyl-carrier protein] <=> 3-Oxodecanoyl-[acp] + CO2 + Acyl-carrier protein (R04960, EC 2.3.1.179, 2.3.1.85). Catalysed by fatty acid synthase, animal type: FASN; 3-oxoacyl-[acyl-carrier-protein] synthase II: OXSM.
14) 3-Oxodecanoyl-[acp] => (3R)-3-Hydroxydecanoyl-[acyl-carrier protein]. (3R)-3-Hydroxydecanoyl-[acyl-carrier protein] + NADP+ <=> 3-Oxodecanoyl-[acp] + NADPH (R04534, EC 2.3.1.85, 1.1.1.-). Catalysed by fatty acid synthase, animal type: FASN; carbonyl reductase 4 / 3-oxoacyl-[acyl-carrier protein] reductase beta subunit: CBR4.
15) (3R)-3-Hydroxydecanoyl-[acyl-carrier protein] => trans-Dec-2-enoyl-[acp]. (3R)-3-Hydroxydecanoyl-[acyl-carrier protein] <=> trans-Dec-2-enoyl-[acp] + H2O (R04535, EC 2.3.1.85). Catalysed by fatty acid synthase, animal type: FASN.
16) trans-Dec-2-enoyl-[acp] => Decanoyl-[acp]. Decanoyl-[acp] + NADP+ <=> trans-Dec-2-enoyl-[acp] + NADPH + H+ (R04962, EC 2.3.1.85, 1.3.1.-). Catalysed by fatty acid synthase, animal type: FASN; mitochondrial enoyl-[acyl-carrier protein] reductase / trans-2-enoyl-CoA reductase: MECR.
17) Decanoyl-[acp] + Malonyl-[acyl-carrier protein] => 3-Oxododecanoyl-[acp]. Decanoyl-[acp] + Malonyl-[acyl-carrier protein] <=> 3-Oxododecanoyl-[acp] + CO2 + Acyl-carrier protein (R04963, EC 2.3.1.179, 2.3.1.85). Catalysed by fatty acid synthase, animal type: FASN; 3-oxoacyl-[acyl-carrier-protein] synthase II: OXSM.
18) 3-Oxododecanoyl-[acp] => (3R)-3-Hydroxydodecanoyl-[acyl-carrier protein]. (3R)-3-Hydroxydodecanoyl-[acyl-carrier protein] + NADP+ <=> 3-Oxododecanoyl-[acp] + NADPH + H+ (R04964, EC 2.3.1.85, 1.1.1.-). Catalysed by fatty acid synthase, animal type: FASN; carbonyl reductase 4 / 3-oxoacyl-[acyl-carrier protein] reductase beta subunit: CBR4.
19) (3R)-3-Hydroxydodecanoyl-[acyl-carrier protein] => trans-Dodec-2-enoyl-[acp]. (3R)-3-Hydroxydodecanoyl-[acyl-carrier protein] <=> trans-Dodec-2-enoyl-[acp] + H2O (R04965, EC 2.3.1.85). Catalysed by fatty acid synthase, animal type: FASN.
20) trans-Dodec-2-enoyl-[acp] => Dodecanoyl-[acyl-carrier protein]. Dodecanoyl-[acyl-carrier protein] + NADP+ <=> trans-Dodec-2-enoyl-[acp] + NADPH + H+ (R04725, EC 2.3.1.85, 1.3.1.-). Catalysed by fatty acid synthase, animal type: FASN; mitochondrial enoyl-[acyl-carrier protein] reductase / trans-2-enoyl-CoA reductase: MECR.
21) Dodecanoyl-[acyl-carrier protein] + Malonyl-[acyl-carrier protein] => 3-Oxotetradecanoyl-[acp]. Dodecanoyl-[acyl-carrier protein] + Malonyl-[acyl-carrier protein] <=> 3-Oxotetradecanoyl-[acp] + CO2 + Acyl-carrier protein (R04726, EC 2.3.1.179, 2.3.1.85). Catalysed by fatty acid synthase, animal type: FASN; 3-oxoacyl-[acyl-carrier-protein] synthase II: OXSM.
22) 3-Oxotetradecanoyl-[acp] => (3R)-3-Hydroxytetradecanoyl-[acyl-carrier protein]. (3R)-3-Hydroxytetradecanoyl-[acyl-carrier protein] + NADP+ <=> 3-Oxotetradecanoyl-[acp] + NADPH + H+ (R04566, EC 2.3.1.85, 1.1.1.-). Catalysed by fatty acid synthase, animal type: FASN; carbonyl reductase 4 / 3-oxoacyl-[acyl-carrier protein] reductase beta subunit: CBR4.
23) (3R)-3-Hydroxytetradecanoyl-[acyl-carrier protein] => trans-Tetradec-2-enoyl-[acp]. (3R)-3-Hydroxytetradecanoyl-[acyl-carrier protein] <=> trans-Tetradec-2-enoyl-[acp] + H2O (R04568, EC 2.3.1.85). Catalysed by fatty acid synthase, animal type: FASN.
24) trans-Tetradec-2-enoyl-[acp] => Tetradecanoyl-[acp]. Tetradecanoyl-[acp] + NADP+ <=> trans-Tetradec-2-enoyl-[acp] + NADPH + H+ (R04967, EC 2.3.1.85, 1.3.1.-). Catalysed by fatty acid synthase, animal type: FASN; mitochondrial enoyl-[acyl-carrier protein] reductase / trans-2-enoyl-CoA reductase: MECR.
25) Tetradecanoyl-[acp] + Malonyl-[acyl-carrier protein] => 3-Oxohexadecanoyl-[acp]. Tetradecanoyl-[acp] + Malonyl-[acyl-carrier protein] <=> 3-Oxohexadecanoyl-[acp] + CO2 + Acyl-carrier protein (R04968, EC 2.3.1.179, 2.3.1.85). Catalysed by fatty acid synthase, animal type: FASN; 3-oxoacyl-[acyl-carrier-protein] synthase II: OXSM.
26) 3-Oxohexadecanoyl-[acp] => (3R)-3-Hydroxypalmitoyl-[acyl-carrier protein]. (3R)-3-Hydroxypalmitoyl-[acyl-carrier protein] + NADP+ <=> 3-Oxohexadecanoyl-[acp] + NADPH + H+ (R04543, EC 2.3.1.85, 1.1.1.-). Catalysed by fatty acid synthase, animal type: FASN; carbonyl reductase 4 / 3-oxoacyl-[acyl-carrier protein] reductase beta subunit: CBR4.
27) (3R)-3-Hydroxypalmitoyl-[acyl-carrier protein] => trans-Hexadec-2-enoyl-[acp]. (3R)-3-Hydroxypalmitoyl-[acyl-carrier protein] <=> trans-Hexadec-2-enoyl-[acp] + H2O (R04544, EC 2.3.1.85). Catalysed by fatty acid synthase, animal type: FASN.
28) trans-Hexadec-2-enoyl-[acp] => Hexadecanoyl-[acp]. Hexadecanoyl-[acp] + NADP+ <=> trans-Hexadec-2-enoyl-[acp] + NADPH + H+ (R04970, EC 2.3.1.85, 1.3.1.-). Catalysed by fatty acid synthase, animal type: FASN; mitochondrial enoyl-[acyl-carrier protein] reductase / trans-2-enoyl-CoA reductase: MECR.

beta-Oxidation (module M00087, complete in this genome)
1) Palmitoyl-CoA => trans-Hexadec-2-enoyl-CoA. Palmitoyl-CoA + FAD <=> trans-Hexadec-2-enoyl-CoA + FADH2 (R01279, EC 1.3.3.6, 1.3.8.7, 1.3.8.8, 1.3.8.9). Catalysed by acyl-CoA oxidase: ACOX3 (107524067), ACOX1 (107536619); acyl-CoA dehydrogenase: ACADM (107540115); long-chain-acyl-CoA dehydrogenase: ACADL (107524805); very long chain acyl-CoA dehydrogenase: ACADVL (107544584).
2) trans-Hexadec-2-enoyl-CoA <=> (S)-3-Hydroxyhexadecanoyl-CoA. (S)-3-Hydroxyhexadecanoyl-CoA <=> trans-Hexadec-2-enoyl-CoA + H2O (R04738, EC 4.2.1.17). Catalysed by enoyl-CoA hydratase: ECHS1 (107532104); enoyl-CoA hydratase / 3-hydroxyacyl-CoA dehydrogenase / 3,2-trans-enoyl-CoA isomerase: EHHADH (107527318); enoyl-CoA hydratase / long-chain 3-hydroxyacyl-CoA dehydrogenase: HADHA (107534200).
3) (S)-3-Hydroxyhexadecanoyl-CoA <=> 3-Oxopalmitoyl-CoA. (S)-3-Hydroxyhexadecanoyl-CoA + NAD+ <=> 3-Oxopalmitoyl-CoA + NADH + H+ (R04737, EC 1.1.1.211, 1.1.1.35). Catalysed by 3-hydroxyacyl-CoA dehydrogenase: HADH (107538297); enoyl-CoA hydratase / 3-hydroxyacyl-CoA dehydrogenase / 3,2-trans-enoyl-CoA isomerase: EHHADH; enoyl-CoA hydratase / long-chain 3-hydroxyacyl-CoA dehydrogenase: HADHA.
4) 3-Oxopalmitoyl-CoA <=> Tetradecanoyl-CoA + Acetyl-CoA. Tetradecanoyl-CoA + Acetyl-CoA <=> CoA + 3-Oxopalmitoyl-CoA (R03991, EC 2.3.1.16). Catalysed by acetyl-CoA acyltransferase 2: ACAA2 (107546630); acetyl-CoA acyltransferase: HADHB (107534209); acetyl-CoA acyltransferase 1: ACAA1 (107524306).
5) Tetradecanoyl-CoA => trans-Tetradec-2-enoyl-CoA. Tetradecanoyl-CoA + FAD <=> trans-Tetradec-2-enoyl-CoA + FADH2 (R03990, EC 1.3.3.6, 1.3.8.7, 1.3.8.8, 1.3.8.9). Catalysed by acyl-CoA oxidase: ACOX3, ACOX1; acyl-CoA dehydrogenase: ACADM; long-chain-acyl-CoA dehydrogenase: ACADL; very long chain acyl-CoA dehydrogenase: ACADVL.
6) trans-Tetradec-2-enoyl-CoA <=> (S)-3-Hydroxytetradecanoyl-CoA. (S)-3-Hydroxytetradecanoyl-CoA <=> trans-Tetradec-2-enoyl-CoA + H2O (R04740, EC 4.2.1.17). Catalysed by enoyl-CoA hydratase: ECHS1; enoyl-CoA hydratase / 3-hydroxyacyl-CoA dehydrogenase / 3,2-trans-enoyl-CoA isomerase: EHHADH; enoyl-CoA hydratase / long-chain 3-hydroxyacyl-CoA dehydrogenase: HADHA.
7) (S)-3-Hydroxytetradecanoyl-CoA <=> 3-Oxotetradecanoyl-CoA. (S)-3-Hydroxytetradecanoyl-CoA + NAD+ <=> 3-Oxotetradecanoyl-CoA + NADH (R04739, EC 1.1.1.211, 1.1.1.35). Catalysed by 3-hydroxyacyl-CoA dehydrogenase: HADH; enoyl-CoA hydratase / 3-hydroxyacyl-CoA dehydrogenase / 3,2-trans-enoyl-CoA isomerase: EHHADH; enoyl-CoA hydratase / long-chain 3-hydroxyacyl-CoA dehydrogenase: HADHA.
8) 3-Oxotetradecanoyl-CoA <=> Lauroyl-CoA + Acetyl-CoA. Lauroyl-CoA + Acetyl-CoA <=> CoA + 3-Oxotetradecanoyl-CoA (R03858, EC 2.3.1.16). Catalysed by acetyl-CoA acyltransferase 2: ACAA2; acetyl-CoA acyltransferase: HADHB; acetyl-CoA acyltransferase 1: ACAA1.
9) Lauroyl-CoA => 2-trans-Dodecenoyl-CoA. Lauroyl-CoA + FAD <=> 2-trans-Dodecenoyl-CoA + FADH2 (R03857, EC 1.3.3.6, 1.3.8.7, 1.3.8.8). Catalysed by acyl-CoA oxidase: ACOX3, ACOX1; acyl-CoA dehydrogenase: ACADM; long-chain-acyl-CoA dehydrogenase: ACADL.
10) 2-trans-Dodecenoyl-CoA <=> (S)-3-Hydroxydodecanoyl-CoA. (S)-3-Hydroxydodecanoyl-CoA <=> 2-trans-Dodecenoyl-CoA + H2O (R04170, EC 4.2.1.17). Catalysed by enoyl-CoA hydratase: ECHS1; enoyl-CoA hydratase / 3-hydroxyacyl-CoA dehydrogenase / 3,2-trans-enoyl-CoA isomerase: EHHADH; enoyl-CoA hydratase / long-chain 3-hydroxyacyl-CoA dehydrogenase: HADHA.
11) (S)-3-Hydroxydodecanoyl-CoA <=> 3-Oxododecanoyl-CoA. (S)-3-Hydroxydodecanoyl-CoA + NAD+ <=> 3-Oxododecanoyl-CoA + NADH + H+ (R04741, EC 1.1.1.211, 1.1.1.35). Catalysed by 3-hydroxyacyl-CoA dehydrogenase: HADH; enoyl-CoA hydratase / 3-hydroxyacyl-CoA dehydrogenase / 3,2-trans-enoyl-CoA isomerase: EHHADH; enoyl-CoA hydratase / long-chain 3-hydroxyacyl-CoA dehydrogenase: HADHA.
12) 3-Oxododecanoyl-CoA <=> Decanoyl-CoA + Acetyl-CoA. Decanoyl-CoA + Acetyl-CoA <=> CoA + 3-Oxododecanoyl-CoA (R04742, EC 2.3.1.16). Catalysed by acetyl-CoA acyltransferase 2: ACAA2; acetyl-CoA acyltransferase: HADHB; acetyl-CoA acyltransferase 1: ACAA1.
13) Decanoyl-CoA => trans-Dec-2-enoyl-CoA. Decanoyl-CoA + FAD <=> trans-Dec-2-enoyl-CoA + FADH2 (R04754, EC 1.3.3.6, 1.3.8.7, 1.3.8.8). Catalysed by acyl-CoA oxidase: ACOX3, ACOX1; acyl-CoA dehydrogenase: ACADM; long-chain-acyl-CoA dehydrogenase: ACADL.
14) trans-Dec-2-enoyl-CoA <=> (S)-Hydroxydecanoyl-CoA. (S)-Hydroxydecanoyl-CoA <=> trans-Dec-2-enoyl-CoA + H2O (R04744, EC 4.2.1.17). Catalysed by enoyl-CoA hydratase: ECHS1; enoyl-CoA hydratase / 3-hydroxyacyl-CoA dehydrogenase / 3,2-trans-enoyl-CoA isomerase: EHHADH; enoyl-CoA hydratase / long-chain 3-hydroxyacyl-CoA dehydrogenase: HADHA.
15) (S)-Hydroxydecanoyl-CoA <=> 3-Oxodecanoyl-CoA. (S)-Hydroxydecanoyl-CoA + NAD+ <=> 3-Oxodecanoyl-CoA + NADH + H+ (R04743, EC 1.1.1.211, 1.1.1.35). Catalysed by 3-hydroxyacyl-CoA dehydrogenase: HADH; enoyl-CoA hydratase / 3-hydroxyacyl-CoA dehydrogenase / 3,2-trans-enoyl-CoA isomerase: EHHADH; enoyl-CoA hydratase / long-chain 3-hydroxyacyl-CoA dehydrogenase: HADHA.
16) 3-Oxodecanoyl-CoA <=> Octanoyl-CoA + Acetyl-CoA. Octanoyl-CoA + Acetyl-CoA <=> CoA + 3-Oxodecanoyl-CoA (R03778, EC 2.3.1.16). Catalysed by acetyl-CoA acyltransferase 2: ACAA2; acetyl-CoA acyltransferase: HADHB; acetyl-CoA acyltransferase 1: ACAA1.
17) Octanoyl-CoA => trans-Oct-2-enoyl-CoA. Octanoyl-CoA + FAD <=> trans-Oct-2-enoyl-CoA + FADH2 (R03777, EC 1.3.3.6, 1.3.8.7, 1.3.8.8). Catalysed by acyl-CoA oxidase: ACOX3, ACOX1; acyl-CoA dehydrogenase: ACADM; long-chain-acyl-CoA dehydrogenase: ACADL.
18) trans-Oct-2-enoyl-CoA <=> (S)-3-Hydroxyoctanoyl-CoA. (S)-3-Hydroxyoctanoyl-CoA <=> trans-Oct-2-enoyl-CoA + H2O (R04746, EC 4.2.1.17). Catalysed by enoyl-CoA hydratase: ECHS1; enoyl-CoA hydratase / 3-hydroxyacyl-CoA dehydrogenase / 3,2-trans-enoyl-CoA isomerase: EHHADH; enoyl-CoA hydratase / long-chain 3-hydroxyacyl-CoA dehydrogenase: HADHA.
19) (S)-3-Hydroxyoctanoyl-CoA <=> 3-Oxooctanoyl-CoA. (S)-3-Hydroxyoctanoyl-CoA + NAD+ <=> 3-Oxooctanoyl-CoA + NADH + H+ (R04745, EC 1.1.1.211, 1.1.1.35). Catalysed by 3-hydroxyacyl-CoA dehydrogenase: HADH; enoyl-CoA hydratase / 3-hydroxyacyl-CoA dehydrogenase / 3,2-trans-enoyl-CoA isomerase: EHHADH; enoyl-CoA hydratase / long-chain 3-hydroxyacyl-CoA dehydrogenase: HADHA.
20) 3-Oxooctanoyl-CoA <=> Hexanoyl-CoA + Acetyl-CoA. Hexanoyl-CoA + Acetyl-CoA <=> CoA + 3-Oxooctanoyl-CoA (R04747, EC 2.3.1.16). Catalysed by acetyl-CoA acyltransferase 2: ACAA2; acetyl-CoA acyltransferase: HADHB; acetyl-CoA acyltransferase 1: ACAA1.
21) Hexanoyl-CoA => trans-Hex-2-enoyl-CoA. Hexanoyl-CoA + FAD <=> trans-Hex-2-enoyl-CoA + FADH2 (R04751, EC 1.3.3.6, 1.3.8.1, 1.3.8.5, 1.3.8.7, 1.3.8.8). Catalysed by acyl-CoA oxidase: ACOX3, ACOX1; butyryl-CoA dehydrogenase: ACADS (107528464); acyl-CoA dehydrogenase: ACADM; long-chain-acyl-CoA dehydrogenase: ACADL; short-chain 2-methylacyl-CoA dehydrogenase: ACADSB (107532676).
22) trans-Hex-2-enoyl-CoA <=> (S)-Hydroxyhexanoyl-CoA. (S)-Hydroxyhexanoyl-CoA <=> trans-Hex-2-enoyl-CoA + H2O (R04749, EC 4.2.1.17). Catalysed by enoyl-CoA hydratase: ECHS1; enoyl-CoA hydratase / 3-hydroxyacyl-CoA dehydrogenase / 3,2-trans-enoyl-CoA isomerase: EHHADH; enoyl-CoA hydratase / long-chain 3-hydroxyacyl-CoA dehydrogenase: HADHA.
23) (S)-Hydroxyhexanoyl-CoA <=> 3-Oxohexanoyl-CoA. (S)-Hydroxyhexanoyl-CoA + NAD+ <=> 3-Oxohexanoyl-CoA + NADH + H+ (R04748, EC 1.1.1.211, 1.1.1.35). Catalysed by 3-hydroxyacyl-CoA dehydrogenase: HADH; enoyl-CoA hydratase / 3-hydroxyacyl-CoA dehydrogenase / 3,2-trans-enoyl-CoA isomerase: EHHADH; enoyl-CoA hydratase / long-chain 3-hydroxyacyl-CoA dehydrogenase: HADHA.
24) 3-Oxohexanoyl-CoA <=> Butanoyl-CoA + Acetyl-CoA. Acetyl-CoA + Butanoyl-CoA <=> CoA + 3-Oxohexanoyl-CoA (R01177, EC 2.3.1.16, 2.3.1.9). Catalysed by acetyl-CoA C-acetyltransferase: ACAT2 (107535723), ACAT1 (107541211); acetyl-CoA acyltransferase 2: ACAA2; acetyl-CoA acyltransferase: HADHB; acetyl-CoA acyltransferase 1: ACAA1.
